guanine and guanosine salvage in an organism or community that the file does not name
Subsystem of SGB_008 (petemeng/metagenomics-best-practices), a genome-scale metabolic model of an organism or community that the file does not name. It holds 13 reactions and 3 genes.
The model file names no subsystems; reactions are grouped by the subsystem or pathway that their identifiers have in BiGG, VMH, KEGG or MetaCyc, so a group may be only a fragment of its pathway.

- Phosphate + Adenosine <=> Adenine + Ribose 1-phosphate in the cytosol. Adenosine:phosphate alpha-D-ribosyltransferase (EC 2.4.2.1), encoded by SGB_008__k141_40751_2 or SGB_008__k141_55872_6.
- Phosphate + Deoxyadenosine <=> Adenine + deoxyribose-1-phosphate in the cytosol. Deoxyadenosine:orthophosphate ribosyltransferase (EC 2.4.2.1), encoded by SGB_008__k141_40751_2 or SGB_008__k141_55872_6.
- Phosphate + Deoxyguanosine <=> Guanine + deoxyribose-1-phosphate in the cytosol. Deoxyguanosine:orthophosphate ribosyltransferase (EC 2.4.2.1), encoded by SGB_008__k141_40751_2 or SGB_008__k141_55872_6.
- PRPP + Guanine => PPi + H+ + GMP in the cytosol. GMP:diphosphate 5-phospho-alpha-D-ribosyltransferase (EC 2.4.2.22), encoded by SGB_008__k141_35951_3.
- Phosphate + Guanosine <=> Guanine + Ribose 1-phosphate in the cytosol. guanosine:phosphate alpha-D-ribosyltransferase (EC 2.4.2.1), encoded by SGB_008__k141_40751_2 or SGB_008__k141_55872_6.
- Phosphate + Inosine <=> Ribose 1-phosphate + HYXN in the cytosol. inosine:phosphate alpha-D-ribosyltransferase (EC 2.4.2.1), encoded by SGB_008__k141_40751_2 or SGB_008__k141_55872_6.
- Phosphate + Deoxyinosine <=> HYXN + deoxyribose-1-phosphate in the cytosol. Deoxyinosine:orthophosphate ribosyltransferase (EC 2.4.2.1), encoded by SGB_008__k141_40751_2 or SGB_008__k141_55872_6.
- Phosphate + Deoxyuridine <=> deoxyribose-1-phosphate + Uracil in the cytosol. deoxyuridine:orthophosphate 2-deoxy-D-ribosyltransferase (EC 2.4.2.1), encoded by SGB_008__k141_40751_2 or SGB_008__k141_55872_6.
- Phosphate + Nebularine <=> Ribose 1-phosphate + Purine in the cytosol. purine-nucleoside:phosphate ribosyltransferase (EC 2.4.2.1), encoded by SGB_008__k141_40751_2 or SGB_008__k141_55872_6.
- Phosphate + N-Ribosylnicotinamide => H+ + Ribose 1-phosphate + Nicotinamide in the cytosol. N-Ribosylnicotinamide:orthophosphate ribosyltransferase (EC 2.4.2.1), encoded by SGB_008__k141_40751_2 or SGB_008__k141_55872_6.
- Phosphate + Nicotinate D-ribonucleoside => H+ + Ribose 1-phosphate + Niacin in the cytosol. Nicotinate D-ribonucleoside:orthophosphate ribosyltransferase (EC 2.4.2.1), encoded by SGB_008__k141_40751_2 or SGB_008__k141_55872_6.
- Phosphate + Xanthosine => Ribose 1-phosphate + XAN in the cytosol. Xanthosine:orthophosphate ribosyltransferase (EC 2.4.2.1), encoded by SGB_008__k141_40751_2 or SGB_008__k141_55872_6.
- PRPP + XAN => PPi + H+ + XMP in the cytosol. XMP:pyrophosphate phosphoribosyltransferase (EC 2.4.2.22), encoded by SGB_008__k141_35951_3.

Genes: SGB_008__k141_35951_3, SGB_008__k141_40751_2, SGB_008__k141_55872_6